One subsystem of C_beijerinckii_13821 (DriesClose/Validation-PaRMMoSaHN), a genome-scale metabolic model of an organism or community that the file does not name: 19 reactions and 2 genes.

1. Succinyl-CoA:acetyl-CoA C-acyltransferase, EC 2.3.1.9, 2.3.1.16
   CoA + 3-Oxoadipyl-CoA => Acetyl-CoA + Succinyl-CoA  (cytosol)
   Genes: EGBHEG_13825 or EGBHEG_24725

2. acetyl-CoA:propanoyl-CoA 2-C-acetyltransferase, EC 2.3.1.9, 2.3.1.16
   Acetyl-CoA + Propionyl-CoA <=> CoA + 2-Methylacetoacetyl-CoA  (cytosol)
   Genes: EGBHEG_13825 or EGBHEG_24725

3. butanoyl-CoA:acetyl-CoA C-butanoyltransferase, EC 2.3.1.9, 2.3.1.16
   Acetyl-CoA + Butyryl-CoA <=> CoA + 3-Oxohexanoyl-CoA  (cytosol)
   Genes: EGBHEG_13825 or EGBHEG_24725

4. Octanoyl-CoA:acetyl-CoA C-acyltransferase, EC 2.3.1.9, 2.3.1.16
   Acetyl-CoA + Octanoyl-CoA <=> CoA + 3-Oxodecanoyl-CoA  (cytosol)
   Genes: EGBHEG_13825 or EGBHEG_24725

5. myristoyl-CoA:acetylCoA C-myristoyltransferase, EC 2.3.1.9, 2.3.1.16
   Acetyl-CoA + Myristoyl-CoA <=> CoA + 3-Oxopalmitoyl-CoA  (cytosol)
   Genes: EGBHEG_13825 or EGBHEG_24725

6. Decanoyl-CoA:acetyl-CoA C-acyltransferase, EC 2.3.1.9, 2.3.1.16
   Acetyl-CoA + Decanoyl-CoA <=> CoA + 3-Oxododecanoyl-CoA  (cytosol)
   Genes: EGBHEG_13825 or EGBHEG_24725

7. Hexanoyl-CoA:acetyl-CoA C-acyltransferase, EC 2.3.1.9, 2.3.1.16
   Acetyl-CoA + Hexanoyl-CoA <=> CoA + 3-Oxooctanoyl-CoA  (cytosol)
   Genes: EGBHEG_13825 or EGBHEG_24725

8. rxn03796, EC 2.3.1.9, 2.3.1.16
   CoA + Benzoyl acetyl-CoA <=> H+ + Acetyl-CoA + Benzoyl-CoA  (cytosol)
   Genes: EGBHEG_13825 or EGBHEG_24725

9. Acyl-CoA:acetyl-CoA C-acyltransferase, EC 2.3.1.9, 2.3.1.16
   Acetyl-CoA + Acyl-CoA <=> CoA + 3-Oxoacyl-CoA  (cytosol)
   Genes: EGBHEG_13825 or EGBHEG_24725

10. Lauroyl-CoA:acetyl-CoA C-acyltransferase, EC 2.3.1.9, 2.3.1.16
   Acetyl-CoA + Lauroyl-CoA <=> CoA + 3-Oxotetradecanoyl-CoA  (cytosol)
   Genes: EGBHEG_13825 or EGBHEG_24725

11. rxn07681, EC 2.3.1.9, 2.3.1.16
   Acetyl-CoA + OPC6-CoA <=> CoA + 3-Oxo-OPC8-CoA  (cytosol)
   Genes: EGBHEG_13825 or EGBHEG_24725

12. rxn07685, EC 2.3.1.9, 2.3.1.16
   Acetyl-CoA + OPC4-CoA <=> CoA + 3-Oxo-OPC6-CoA  (cytosol)
   Genes: EGBHEG_13825 or EGBHEG_24725

13. rxn07689, EC 2.3.1.9, 2.3.1.16
   Acetyl-CoA + (+)-7-Isojasmonic acid CoA <=> CoA + 3-Oxo-OPC4-CoA  (cytosol)
   Genes: EGBHEG_13825 or EGBHEG_24725

14. rxn07727, EC 2.3.1.9, 2.3.1.16
   Acetyl-CoA + (4Z,7Z,10Z,13Z,16Z,19Z)-Docosahexaenoyl-CoA <=> CoA + (6Z,9Z,12Z,15Z,18Z,21Z)-3-Oxotetracosahexa-6,9,12,15,18,21-enoyl-CoA  (cytosol)
   Genes: EGBHEG_13825 or EGBHEG_24725

15. rxn07743, EC 2.3.1.9, 2.3.1.16
   Acetyl-CoA + (4Z,7Z,10Z,13Z,16Z)-Docosapentaenoyl-CoA <=> CoA + (6Z,9Z,12Z,15Z,18Z)-3-Oxotetracosapenta-6,9,12,15,18-enoyl-CoA  (cytosol)
   Genes: EGBHEG_13825 or EGBHEG_24725

16. 7-methyl-3-oxo-6-octenoyl-CoA:acetyl-CoA C-acyltransferase, EC 2.3.1.9, 2.3.1.16
   CoA + 7-Methyl-3-oxo-6-octenoyl-CoA <=> Acetyl-CoA + 5-Methylhex-4-enoyl-CoA  (cytosol)
   Genes: EGBHEG_13825 or EGBHEG_24725

17. 3-methylcrotonyl-CoA:acetyl-CoA C-acyltransferase, EC 2.3.1.9, 2.3.1.16
   CoA + 5-Methyl-3-oxo-4-hexenoyl-CoA <=> H+ + Acetyl-CoA + Dimethylacryloyl-CoA  (cytosol)
   Genes: EGBHEG_13825 or EGBHEG_24725

18. acetyl-CoA C-acyltransferase, putative / 3-ketoacyl-CoA thiolase, putative, EC 2.3.1.9, 2.3.1.16
   CoA + 3alpha,7alpha-Dihydroxy-5beta-24-oxocholestanoyl-CoA => Propionyl-CoA + Chenodeoxyglycocholoyl-CoA  (cytosol)
   Genes: EGBHEG_13825 or EGBHEG_24725

19. 3-ketoacyl-CoA thiolase, EC 2.3.1.9, 2.3.1.16
   CoA + 3-Oxostearoyl-CoA => H+ + Acetyl-CoA + Palmitoyl-CoA  (cytosol)
   Genes: EGBHEG_13825 or EGBHEG_24725

Subsystem: 10-trans-heptadecenoyl-CoA degradation (reductase-dependent, yeast)